One subsystem of SRR9205836.asm1 (Gibbons-Lab/2021_microbiome_course_data), a genome-scale metabolic model of an organism or community that the file does not name: 38 reactions and 29 genes.
The model file names no subsystems; reactions are grouped by the subsystem or pathway that their identifiers have in BiGG, VMH, KEGG or MetaCyc, so a group may be only a fragment of its pathway.

1. L arabinitol transport via passive diffusion
   L Arabinitol [extracellular space] <=> L Arabinitol [cytosol]

2. Acetaldehyde reversible transport
   Acetaldehyde [extracellular space] <=> Acetaldehyde [cytosol]
   Genes: none (spontaneous)

3. Transport of N-Acetyl-L-Glutamate, Diffusion
   N-Acetyl-L-glutamate [cytosol] <=> N-Acetyl-L-glutamate [extracellular space]

4. L alanine reversible transport via proton symport
   L-Alanine [extracellular space] + H+ [extracellular space] => L-Alanine [cytosol] + H+ [cytosol]
   Genes: k141_60_127

5. Alanine-Sodium symporter
   L-Alanine [extracellular space] + Sodium [extracellular space] => L-Alanine [cytosol] + Sodium [cytosol]
   Genes: k141_44_261 or k141_44_462 or k141_60_127

6. L arganine reversible transport via proton symport
   L-Arginine [extracellular space] + H+ [extracellular space] => L-Arginine [cytosol] + H+ [cytosol]
   Genes: k141_44_462

7. ARGtiDF
   L-Arginine [extracellular space] <=> L-Arginine [cytosol]
   Genes: k141_44_462

8. L-asparagine transport in via sodium symport
   L-Asparagine [extracellular space] + Sodium [extracellular space] => L-Asparagine [cytosol] + Sodium [cytosol]
   Genes: k141_44_261

9. Benzoate transport (diffusion)
   Benzoate [extracellular space] <=> Benzoate [cytosol]
   Genes: none (spontaneous)

10. CAATPS
   ATP [cytosol] + 2 Calcium [cytosol] + H2O [cytosol] => ADP [cytosol] + 2 Calcium [extracellular space] + H+ [extracellular space] + Phosphate [cytosol]
   Genes: k141_33_15

11. CO2 transporter via diffusion
   CO2 [extracellular space] <=> CO2 [cytosol]
   Genes: none (spontaneous)

12. Deoxyribose transport via ABC system
   ATP [cytosol] + Deoxyribose [extracellular space] + H2O [cytosol] => ADP [cytosol] + Deoxyribose [cytosol] + H+ [cytosol] + Phosphate [cytosol]
   Genes: k141_44_101

13. D lactate transport via proton symport
   H+ [extracellular space] + D-Lactate [extracellular space] => H+ [cytosol] + D-Lactate [cytosol]
   Genes: k141_27_56

14. Iron  II  transport
   Fe2+ [extracellular space] => Fe2+ [cytosol]
   Genes: k141_12_56 or k141_44_122 or k141_60_120 or k141_9_181 or k141_9_92

15. Glycoaldehydye reversible transport
   Glycolaldehyde [extracellular space] <=> Glycolaldehyde [cytosol]

16. D-glucose transport in via proton symport
   D-Glucose [extracellular space] + H+ [extracellular space] => D-Glucose [cytosol] + H+ [cytosol]
   Genes: k141_41_313 or k141_43_5

17. Glycolate transport via diffusion
   Glycolate [extracellular space] <=> Glycolate [cytosol]

18. Glycolate transport via proton symport, reversible
   Glycolate [extracellular space] + H+ [extracellular space] => Glycolate [cytosol] + H+ [cytosol]
   Genes: k141_27_56

19. Glycine reversible transport via proton symport
   Glycine [extracellular space] + H+ [extracellular space] => Glycine [cytosol] + H+ [cytosol]
   Genes: k141_60_127

20. Glycine transport via sodium symport
   Glycine [extracellular space] + Sodium [extracellular space] => Glycine [cytosol] + Sodium [cytosol]
   Genes: k141_44_261

21. Guanine transport
   Guanine [extracellular space] <=> Guanine [cytosol]
   Genes: k141_41_718

22. H2O transport via diffusion
   H2O [extracellular space] <=> H2O [cytosol]
   Genes: k141_18_272 (can also be spontaneous)

23. Potassium reversible transport  via proton symport
   H+ [extracellular space] + Potassium [extracellular space] => H+ [cytosol] + Potassium [cytosol]
   Genes: k141_27_48 or k141_9_202

24. LYStiDF
   L-Lysine [extracellular space] <=> L-Lysine [cytosol]
   Genes: k141_44_462

25. L lactate reversible transport via proton symport
   H+ [extracellular space] + L-Lactate [extracellular space] => H+ [cytosol] + L-Lactate [cytosol]
   Genes: k141_27_56

26. D mannose transport in via proton symport
   H+ [extracellular space] + D-Mannose [extracellular space] => H+ [cytosol] + D-Mannose [cytosol]
   Genes: k141_18_165 or k141_33_51 or k141_41_613 or k141_45_2

27. Sodium proton antiporter  HNA is 11
   H+ [extracellular space] + Sodium [cytosol] => H+ [cytosol] + Sodium [extracellular space]
   Genes: k141_44_634 or k141_8_177 or k141_9_146 or k141_9_99

28. NO transport (diffusion)
   Nitric oxide [extracellular space] <=> Nitric oxide [cytosol]

29. Octadecenoate  n C181  transport in via uniport
   Octadecenoate (n-C18:1) [extracellular space] <=> Octadecenoate (n-C18:1) [cytosol]

30. Ornithine transport via diffusion
   Ornithine [extracellular space] <=> Ornithine [cytosol]
   Genes: k141_44_462

31. Heme transport
   Protoheme [extracellular space] <=> Protoheme [cytosol]

32. L proline reversible transport via proton symport
   H+ [extracellular space] + L-Proline [extracellular space] => H+ [cytosol] + L-Proline [cytosol]
   Genes: k141_18_272

33. Spermidine transport in via proton antiport
   H+ [extracellular space] + Spermidine [cytosol] => H+ [cytosol] + Spermidine [extracellular space]

34. Succinate transport via proton symport
   H+ [extracellular space] + Succinate [extracellular space] => H+ [cytosol] + Succinate [cytosol]
   Genes: k141_19_52

35. Thymine reversible transport via facilated diffusion
   Thymine [extracellular space] <=> Thymine [cytosol]
   Genes: k141_41_718

36. Uracil transport via facilated diffusion
   Uracil [extracellular space] <=> Uracil [cytosol]
   Genes: k141_41_445 or k141_41_718

37. Urea transport via facilitate diffusion
   Urea [extracellular space] <=> Urea [cytosol]
   Genes: k141_41_56

38. D xylose reversible transport
   D-Xylose [extracellular space] <=> D-Xylose [cytosol]
   Genes: k141_41_613 or k141_44_623

Subsystem: Transport, extracellular